Pathway: Cysteine and methionine metabolism - Bacillus thuringiensis YBT-1518
KEGG pathway bthu00270
Organism: Bacillus thuringiensis YBT-1518 (Prokaryotes > Bacteria > Bacilli > Bacillus)
The steps and any description are KEGG's general ones. This genome's genes are matched to them by orthology.
Class: Metabolism > Amino acid metabolism

Methionine salvage pathway (module M00034, complete in this genome)
Step 1: L-Methionine => S-Adenosyl-L-methionine. Orthophosphate + Diphosphate + S-Adenosyl-L-methionine <=> ATP + L-Methionine + H2O (R00177, EC 2.5.1.6). Catalysed by S-adenosylmethionine synthetase: YBT1518_26375, YBT1518_32345.
Step 2: S-Adenosyl-L-methionine => S-Adenosylmethioninamine. S-Adenosyl-L-methionine + H+ <=> S-Adenosylmethioninamine + CO2 (R00178, EC 4.1.1.50). Catalysed by S-adenosylmethionine decarboxylase: YBT1518_25330.
Step 3: S-Adenosylmethioninamine => 5'-Methylthioadenosine. S-Adenosylmethioninamine + Putrescine <=> 5'-Methylthioadenosine + Spermidine (R01920, EC 2.5.1.16). Catalysed by spermidine synthase: YBT1518_30215.
Step 4: 5'-Methylthioadenosine => 5-Methylthio-D-ribose. 5'-Methylthioadenosine + H2O <=> Adenine + 5-Methylthio-D-ribose (R01401, EC 3.2.2.9). Catalysed by adenosylhomocysteine nucleosidase: phosphorylase (YBT1518_10340), YBT1518_05530, YBT1518_15800, YBT1518_14105, YBT1518_24325.
Step 5: 5-Methylthio-D-ribose => S-Methyl-5-thio-D-ribose 1-phosphate. ATP + 5-Methylthio-D-ribose <=> ADP + S-Methyl-5-thio-D-ribose 1-phosphate (R04143, EC 2.7.1.100). Catalysed by 5-methylthioribose kinase: YBT1518_02135, mtnK (YBT1518_22345).
  Alternative to steps 4-5: 5'-Methylthioadenosine => S-Methyl-5-thio-D-ribose 1-phosphate. 5'-Methylthioadenosine + Orthophosphate <=> Adenine + S-Methyl-5-thio-D-ribose 1-phosphate (R01402, EC 2.4.2.28). Catalysed by purine-nucleoside/S-methyl-5'-thioadenosine phosphorylase / adenosine deaminase: YBT1518_21380.
Step 6: S-Methyl-5-thio-D-ribose 1-phosphate <=> S-Methyl-5-thio-D-ribulose 1-phosphate (R04420, EC 5.3.1.23). Catalysed by methylthioribose-1-phosphate isomerase: mtnA (YBT1518_02140), mtnA (YBT1518_22340).
Step 7: S-Methyl-5-thio-D-ribulose 1-phosphate => 2,3-Diketo-5-methylthiopentyl-1-phosphate. S-Methyl-5-thio-D-ribulose 1-phosphate <=> 2,3-Diketo-5-methylthiopentyl-1-phosphate + H2O (R07392, EC 4.2.1.109). Catalysed by methylthioribulose-1-phosphate dehydratase: mtnB (YBT1518_22370), YBT1518_07670.
Step 8: 2,3-Diketo-5-methylthiopentyl-1-phosphate <=> 2-Hydroxy-3-keto-5-methylthiopentenyl-1-phosphate (R07393, EC 5.3.2.5). Catalysed by 2,3-diketo-5-methylthiopentyl-1-phosphate enolase: mtnW (YBT1518_22360).
Step 9: 2-Hydroxy-3-keto-5-methylthiopentenyl-1-phosphate => 1,2-Dihydroxy-5-(methylthio)pent-1-en-3-one. 2-Hydroxy-3-keto-5-methylthiopentenyl-1-phosphate + H2O <=> 1,2-Dihydroxy-5-(methylthio)pent-1-en-3-one + Orthophosphate (R07394, EC 3.1.3.87). Catalysed by 2-hydroxy-3-keto-5-methylthiopentenyl-1-phosphate phosphatase: mtnX (YBT1518_22365).
Step 10: 1,2-Dihydroxy-5-(methylthio)pent-1-en-3-one => 4-Methylthio-2-oxobutanoic acid. 1,2-Dihydroxy-5-(methylthio)pent-1-en-3-one + Oxygen <=> 4-Methylthio-2-oxobutanoic acid + Formate (R07364, EC 1.13.11.54). Catalysed by 1,2-dihydroxy-3-keto-5-methylthiopentene dioxygenase: YBT1518_22375.
Step 11: 4-Methylthio-2-oxobutanoic acid <=> L-Methionine. L-Glutamine + 4-Methylthio-2-oxobutanoic acid <=> 2-Oxoglutaramate + L-Methionine (R12507, EC 2.6.1.117). Catalysed by L-glutamine---4-(methylsulfanyl)-2-oxobutanoate aminotransferase: YBT1518_22355.

Methionine biosynthesis, aspartate => homoserine => methionine (module M00017, complete in this genome)
Step 1: L-Aspartate => 4-Phospho-L-aspartate. ATP + L-Aspartate <=> ADP + 4-Phospho-L-aspartate (R00480, EC 2.7.2.4). Catalysed by aspartate kinase: YBT1518_10135, YBT1518_20850.
Step 2: 4-Phospho-L-aspartate => L-Aspartate 4-semialdehyde. L-Aspartate 4-semialdehyde + Orthophosphate + NADP+ <=> 4-Phospho-L-aspartate + NADPH + H+ (R02291, EC 1.2.1.11). Catalysed by aspartate-semialdehyde dehydrogenase: YBT1518_13065, YBT1518_20855.
Step 3: L-Aspartate 4-semialdehyde <=> L-Homoserine. L-Homoserine + NAD+ <=> L-Aspartate 4-semialdehyde + NADH + H+ (R01773, EC 1.1.1.3). Catalysed by homoserine dehydrogenase: YBT1518_10955, YBT1518_14385, YBT1518_30380. Alternatively: L-Homoserine + NADP+ <=> L-Aspartate 4-semialdehyde + NADPH + H+ (R01775, EC 1.1.1.3). Catalysed by homoserine dehydrogenase: YBT1518_10955, YBT1518_14385, YBT1518_30380.
Step 4: L-Homoserine <=> O-Succinyl-L-homoserine. Succinyl-CoA + L-Homoserine <=> CoA + O-Succinyl-L-homoserine (R01777, EC 2.3.1.46). Catalysed by homoserine O-acetyltransferase/O-succinyltransferase: YBT1518_26200; homoserine O-succinyltransferase/O-acetyltransferase: YBT1518_30385.
Step 5: O-Succinyl-L-homoserine => L-Cystathionine. O-Succinyl-L-homoserine + L-Cysteine <=> L-Cystathionine + Succinate (R03260, EC 2.5.1.48). Catalysed by cystathionine gamma-synthase: YBT1518_23500.
Step 6: From the product of step 3: L-Homoserine => O-Phospho-L-homoserine. ATP + L-Homoserine <=> ADP + O-Phospho-L-homoserine (R01771, EC 2.7.1.39). Catalysed by homoserine kinase: YBT1518_10965.
Step 7: O-Phospho-L-homoserine => L-Cystathionine. Reaction R13363. No gene is listed for this step.
Step 8: L-Cystathionine => L-Homocysteine. L-Cystathionine + H2O <=> L-Homocysteine + Ammonia + Pyruvate (R01286, EC 4.4.1.13). Catalysed by cysteine-S-conjugate beta-lyase: YBT1518_23505; cysteine-S-conjugate beta-lyase: YBT1518_27030.
Step 9: L-Homocysteine => L-Methionine. 5-Methyltetrahydrofolate + L-Homocysteine <=> Tetrahydrofolate + L-Methionine (R00946, EC 2.1.1.13). Catalysed by 5-methyltetrahydrofolate--homocysteine methyltransferase: YBT1518_23490; methionine synthase / methylenetetrahydrofolate reductase (NADH): YBT1518_23495. Alternatively: 5-Methyltetrahydropteroyltri-L-glutamate + L-Homocysteine <=> Tetrahydropteroyltri-L-glutamate + L-Methionine (R04405, EC 2.1.1.14). Catalysed by 5-methyltetrahydropteroyltriglutamate--homocysteine methyltransferase: YBT1518_22190.

Cysteine biosynthesis, methionine => cysteine (module M00609, complete in this genome)
Step 1: L-Methionine => S-Adenosyl-L-methionine. Reaction R00177 (YBT1518_26375, YBT1518_32345), as in step 1 of module M00034.
Step 2: S-Adenosyl-L-methionine <=> S-Adenosyl-L-homocysteine (R10404, EC 2.1.1.-). Catalysed by putative AdoMet-dependent methyltransferase: YBT1518_24330.
Step 3: S-Adenosyl-L-homocysteine => S-Ribosyl-L-homocysteine. S-Adenosyl-L-homocysteine + H2O <=> S-Ribosyl-L-homocysteine + Adenine (R00194, EC 3.2.2.9). Catalysed by adenosylhomocysteine nucleosidase: phosphorylase, YBT1518_05530, YBT1518_15800, YBT1518_14105, YBT1518_24325.
Step 4: S-Ribosyl-L-homocysteine => L-Homocysteine. S-Ribosyl-L-homocysteine <=> (S)-4,5-Dihydroxypentane-2,3-dione + L-Homocysteine (R01291, EC 4.4.1.21). Catalysed by S-ribosylhomocysteine lyase: YBT1518_26555.
Step 5: L-Homocysteine => L-Cystathionine. O-Acetyl-L-serine + L-Homocysteine <=> L-Cystathionine + Acetate (R10305, EC 2.5.1.134). Catalysed by cystathionine beta-synthase (O-acetyl-L-serine): YBT1518_24320.
Step 6: L-Cystathionine <=> L-Cysteine. L-Cystathionine + H2O <=> L-Cysteine + Ammonia + 2-Oxobutanoate (R01001, EC 4.4.1.1). Catalysed by cystathionine gamma-lyase / homocysteine desulfhydrase: YBT1518_24315.

Cysteine biosynthesis, serine => cysteine (module M00021, complete in this genome)
Step 1: L-Serine <=> O-Acetyl-L-serine. L-Serine + Acetyl-CoA <=> O-Acetyl-L-serine + CoA (R00586, EC 2.3.1.30). Catalysed by serine O-acetyltransferase: YBT1518_00425.
Step 2: O-Acetyl-L-serine + Hydrogen sulfide => L-Cysteine. O-Acetyl-L-serine + Hydrogen sulfide <=> L-Cysteine + Acetate (R00897, EC 2.5.1.47). Catalysed by cysteine synthase: YBT1518_00315, YBT1518_10205, YBT1518_16175.

Further reactions
  S-Adenosyl-L-methionine => S-Adenosyl-L-homocysteine. S-Adenosyl-L-methionine + DNA cytosine <=> S-Adenosyl-L-homocysteine + 5-Methylcytosine in DNA (R04858, EC 2.1.1.37). Catalysed by DNA (cytosine-5)-methyltransferase 1: YBT1518_09090.
  L-Methionine => Methanethiol. L-Methionine + H2O <=> Methanethiol + Ammonia + 2-Oxobutanoate (R00654, EC 4.4.1.11). Catalysed by methionine-gamma-lyase: YBT1518_25770.
  Methanethiol => L-Methionine. O-Acetyl-L-homoserine + Methanethiol <=> L-Methionine + Acetate (R00651, EC 2.5.1.49). Catalysed by O-acetylhomoserine (thiol)-lyase: YBT1518_30390.
  5'-Methylthioadenosine => 5'-S-Methyl-5'-thioinosine. 5'-Methylthioadenosine + H2O <=> 5'-S-Methyl-5'-thioinosine + Ammonia (R09660, EC 3.5.4.31). Catalysed by 5-methylthioadenosine/S-adenosylhomocysteine deaminase: YBT1518_10365.
  1,2-Dihydroxy-5-(methylthio)pent-1-en-3-one => 3-(Methylthio)propanoate. 1,2-Dihydroxy-5-(methylthio)pent-1-en-3-one + Oxygen <=> 3-(Methylthio)propanoate + Formate + CO (R07363, EC 1.13.11.53). Catalysed by 1,2-dihydroxy-3-keto-5-methylthiopentene dioxygenase: YBT1518_22375.
  S-Inosyl-L-homocysteine => S-Adenosyl-L-homocysteine. S-Adenosyl-L-homocysteine + H2O <=> S-Inosyl-L-homocysteine + Ammonia (R00193, EC 3.5.4.28). Catalysed by 5-methylthioadenosine/S-adenosylhomocysteine deaminase: YBT1518_10365.
  L-Homoserine => O-Acetyl-L-homoserine. Acetyl-CoA + L-Homoserine <=> CoA + O-Acetyl-L-homoserine (R01776, EC 2.3.1.31). Catalysed by homoserine O-acetyltransferase/O-succinyltransferase: YBT1518_26200; homoserine O-succinyltransferase/O-acetyltransferase: YBT1518_30385.
  O-Acetyl-L-homoserine => L-Homocysteine. O-Acetyl-L-homoserine + Hydrogen sulfide <=> L-Homocysteine + Acetate (R01287, EC 2.5.1.49). Catalysed by O-acetylhomoserine (thiol)-lyase: YBT1518_30390.
  O-Acetyl-L-homoserine => L-Homocysteine. O-Acetyl-L-homoserine + Thiosulfate + Thioredoxin + H+ <=> L-Homocysteine + Sulfite + Thioredoxin disulfide + Acetate (R02026). Catalysed by cystathionine gamma-synthase: YBT1518_23500; O-acetylhomoserine (thiol)-lyase: YBT1518_30390.
  O-Acetyl-L-homoserine => L-Cystathionine. O-Acetyl-L-homoserine + L-Cysteine <=> L-Cystathionine + Acetate (R03217, EC 2.5.1.48). Catalysed by cystathionine gamma-synthase: YBT1518_23500.
  O-Succinyl-L-homoserine => 2-Oxobutanoate. O-Succinyl-L-homoserine + H2O <=> 2-Oxobutanoate + Succinate + Ammonia (R00999, EC 2.5.1.48). Catalysed by cystathionine gamma-synthase: YBT1518_23500.
  2-Oxobutanoate <=> (S)-2-Aminobutanoate. (S)-2-Aminobutanoate + 2-Oxoglutarate <=> 2-Oxobutanoate + L-Glutamate (R10991, EC 2.6.1.42). Catalysed by branched-chain amino acid aminotransferase: YBT1518_08005, YBT1518_10275.
  O-Succinyl-L-homoserine => L-Homocysteine. O-Succinyl-L-homoserine + Hydrogen sulfide <=> L-Homocysteine + Succinate (R01288, EC 2.5.1.48). Catalysed by cystathionine gamma-synthase: YBT1518_23500.
  L-Cysteine <=> Pyruvate. L-Cysteine + H2O <=> Hydrogen sulfide + Pyruvate + Ammonia (R00782, EC 4.4.1.1, 4.4.1.13). Catalysed by cysteine-S-conjugate beta-lyase: YBT1518_23505; cysteine-S-conjugate beta-lyase: YBT1518_27030; cystathionine gamma-lyase / homocysteine desulfhydrase: YBT1518_24315.
  3-Sulfino-L-alanine => 3-Sulfinylpyruvate. 3-Sulfino-L-alanine + 2-Oxoglutarate <=> 3-Sulfinylpyruvate + L-Glutamate (R02619, EC 2.6.1.1). Catalysed by aspartate aminotransferase: YBT1518_08760.
  Mercaptopyruvate => 3-Mercaptolactate. 3-Mercaptolactate + NAD+ <=> Mercaptopyruvate + NADH + H+ (R03104, EC 1.1.1.27). Catalysed by L-lactate dehydrogenase: ldh (YBT1518_10720), ldh (YBT1518_26965), ldh (YBT1518_27785).
  Mercaptopyruvate => Pyruvate. Mercaptopyruvate + Thioredoxin <=> Hydrogen sulfide + Pyruvate + Thioredoxin disulfide (R03105, EC 2.8.1.2). Catalysed by thiosulfate/3-mercaptopyruvate sulfurtransferase: YBT1518_08905.
  L-Cysteine <=> Mercaptopyruvate. L-Cysteine + 2-Oxoglutarate <=> Mercaptopyruvate + Glutamate (R00896, EC 2.6.1.1). Catalysed by aspartate aminotransferase: YBT1518_08760.
  L-Cysteate <=> 3-Sulfopyruvate. L-Cysteate + 2-Oxoglutarate <=> 3-Sulfopyruvate + L-Glutamate (R02433, EC 2.6.1.1). Catalysed by aspartate aminotransferase: YBT1518_08760.
  L-Cysteine <=> D-Cysteine (R00903, EC 5.1.1.10). Catalysed by amino-acid racemase: YBT1518_12120.
  D-Cysteine => Pyruvate. D-Cysteine + H2O <=> Hydrogen sulfide + Ammonia + Pyruvate (R01874, EC 4.4.1.15). Catalysed by D-cysteine desulfhydrase: YBT1518_17630.
  L-Cystine => Thiocysteine. L-Cystine + H2O <=> Pyruvate + Ammonia + Thiocysteine (R02408, EC 4.4.1.1, 4.4.1.13). Catalysed by cysteine-S-conjugate beta-lyase: YBT1518_23505; cysteine-S-conjugate beta-lyase: YBT1518_27030; cystathionine gamma-lyase / homocysteine desulfhydrase: YBT1518_24315.
  L-Serine => Dehydroalanine. L-Serine <=> Dehydroalanine + H2O (R00590, EC 4.3.1.17). Catalysed by L-serine dehydratase: YBT1518_13780, YBT1518_13785, YBT1518_22875, YBT1518_22880.
  O-Phospho-L-serine <=> 3-Phosphonooxypyruvate. O-Phospho-L-serine + 2-Oxoglutarate <=> 3-Phosphonooxypyruvate + L-Glutamate (R04173, EC 2.6.1.52). Catalysed by phosphoserine aminotransferase: YBT1518_17755.
  3-Phosphonooxypyruvate <=> 3-Phospho-D-glycerate. 3-Phospho-D-glycerate + NAD+ <=> 3-Phosphonooxypyruvate + NADH + H+ (R01513, EC 1.1.1.95). Catalysed by D-3-phosphoglycerate dehydrogenase / 2-oxoglutarate reductase: YBT1518_17750.
  O-Phospho-L-serine => L-Cysteine. O-Phospho-L-serine + Hydrogen sulfide <=> L-Cysteine + Orthophosphate (R07274, EC 2.5.1.47). Catalysed by cysteine synthase: YBT1518_00315, YBT1518_10205, YBT1518_16175.
  L-Methionine S-oxide => L-Methionine. L-Methionine + Thioredoxin disulfide + H2O <=> L-Methionine S-oxide + Thioredoxin (R02025, EC 1.8.4.14). Catalysed by L-methionine (R)-S-oxide reductase: YBT1518_25765.
  (2R)-3-Sulfolactate <=> 3-Sulfopyruvate. (2R)-3-Sulfolactate + NAD+ <=> 3-Sulfopyruvate + NADH + H+ (R07136, EC 1.1.1.37). Catalysed by malate dehydrogenase: YBT1518_25385.

Modules complete in this genome
  Cysteine biosynthesis, serine => cysteine (M00021)
  Methionine salvage pathway (M00034)
  Methionine biosynthesis, aspartate => homoserine => methionine (M00017)
  Cysteine biosynthesis, methionine => cysteine (M00609)
